Path2Models BMID000000142368: Biosynthesis of unsaturated fatty acids
Organism: Streptococcus dysgalactiae subsp. equisimilis RE378
6 reactions and 7 genes.
The model assigns no subsystems; reactions are grouped by the KEGG pathway of their KEGG reaction, so a group may be only a fragment of its pathway. Arrows are two-way because the pipeline did not curate directions.

1. R07764, EC 4.2.1.134
   H2O + (2E)-Octadecenoyl-[acp] ⇌ 3-Hydroxyoctadecanoyl-[acp]  (intracellular)
   Genes: GGS_1634
   KEGG R07764

2. R07763, EC 1.1.1.100
   H(+) + 3-Oxostearoyl-[acp] + NADPH ⇌ 3-Hydroxyoctadecanoyl-[acp] + NADP(+)  (intracellular)
   Genes: GGS_0466 or GGS_1637
   KEGG R07763

3. R07759, EC 1.1.1.-, 1.1.1.211, 1.1.1.330
   H(+) + 3-oxooctadecanoyl-CoA(4-) + NADPH ⇌ 3-hydroxyoctadecanoyl-CoA(4-) + NADP(+)  (intracellular)
   Genes: GGS_0466 or GGS_1637
   KEGG R07759

4. R07762, EC 2.3.1.179, 2.3.1.199, 2.3.1.41
   CO(2) + 3-Oxostearoyl-[acp] + holo-[acyl-carrier protein] ⇌ carboxyacetyl-[acyl-carrier protein] + palmitoyl-[acyl-carrier protein]  (intracellular)
   Genes: GGS_1636
   KEGG R07762

5. R07765, EC 1.3.1.93
   H(+) + NADH(2-) + (2E)-Octadecenoyl-[acp] ⇌ Octadecanoyl-[acyl-carrier protein] + NAD(+)  (intracellular)
   Genes: GGS_1463 or GGS_1639
   KEGG R07765

6. Palmitoyl-CoA hydrolase, EC 3.1.2.2, 3.1.2.22
   H2O + palmitoyl-CoA ⇌ H(+) + palmitate + CoA  (intracellular)
   Genes: GGS_0537
   KEGG R01274